Purine and Pyrimidine Biosynthesis in Bacillus pseudomycoides DSM 12442
Subsystem of EMBL GEMs Bacillus pseudomycoides DSM 12442, a genome-scale metabolic model of Bacillus pseudomycoides DSM 12442. It holds 18 reactions and 21 genes.
The model file names no subsystems; reactions are grouped by the subsystem or pathway that their identifiers have in BiGG, VMH, KEGG or MetaCyc, so a group may be only a fragment of its pathway.

- L-Aspartate + Carbamoyl phosphate => N-Carbamoyl-L-aspartate + H+ + Phosphate in the cytosol. Aspartate carbamoyltransferase (EC 2.1.3.2), encoded by pyrB.
- (S)-Dihydroorotate + H2O <=> N-Carbamoyl-L-aspartate + H+ in the cytosol. Dihydroorotase (EC 3.5.2.3), encoded by pyrC.
- ATP + L-Glutamine + H2O + UTP => ADP + CTP + L-Glutamate + 2 H+ + Phosphate in the cytosol. CTP synthase (glutamine) (EC 6.3.4.2), encoded by pyrG.
- (S)-Dihydroorotate + O2 => Hydrogen peroxide + Orotate in the cytosol. Dihydoorotic acid dehydrogenase  irreversible (EC 1.3.99.11), encoded by pyrD and pyrK.
- Orotidine 5'-phosphate + Diphosphate <=> Orotate + 5-Phospho-alpha-D-ribose 1-diphosphate in the cytosol. Orotate phosphoribosyltransferase (EC 2.4.2.10), encoded by pyrE.
- L-Glutamine + H2O + 5-Phospho-alpha-D-ribose 1-diphosphate => L-Glutamate + Diphosphate + 5-Phospho-beta-D-ribosylamine in the cytosol. Glutamine phosphoribosyldiphosphate amidotransferase (EC 2.4.2.14), encoded by purF.
- ATP + Glycine + 5-Phospho-beta-D-ribosylamine <=> ADP + N1-(5-Phospho-D-ribosyl)glycinamide + H+ + Phosphate in the cytosol. Phosphoribosylglycinamide synthase (EC 6.3.4.13), encoded by purD.
- 10-Formyltetrahydrofolate + N1-(5-Phospho-D-ribosyl)glycinamide <=> N2-Formyl-N1-(5-phospho-D-ribosyl)glycinamide + H+ + 5,6,7,8-Tetrahydrofolate in the cytosol. Phosphoribosylglycinamide formyltransferase (EC 2.1.2.2), encoded by BPMYX0001_RS05310 or purN.
- 10-Formyltetrahydrofolate + 5-Amino-1-(5-Phospho-D-ribosyl)imidazole-4-carboxamide <=> 5-Formamido-1-(5-phospho-D-ribosyl)imidazole-4-carboxamide + 5,6,7,8-Tetrahydrofolate in the cytosol. Phosphoribosylaminoimidazolecarboxamide formyltransferase (EC 2.1.2.3), encoded by purH.
- H+ + Orotidine 5'-phosphate => CO2 + UMP in the cytosol. Orotidine-5'-phosphate decarboxylase (EC 4.1.1.23), encoded by pyrF.
- 5-amino-1-(5-phospho-D-ribosyl)imidazole-4-carboxylate + L-Aspartate + ATP => (S)-2-[5-Amino-1-(5-phospho-D-ribosyl)imidazole-4-carboxamido]succinate + ADP + H+ + Phosphate in the cytosol. Phosphoribosylaminoimidazolesuccinocarboxamide synthase (EC 6.3.2.6), encoded by purC.
- (S)-2-[5-Amino-1-(5-phospho-D-ribosyl)imidazole-4-carboxamido]succinate <=> 5-Amino-1-(5-Phospho-D-ribosyl)imidazole-4-carboxamide + Fumarate in the cytosol. Adenylosuccinate lyase (EC 4.3.2.2), encoded by purB.
- N6-(1,2-Dicarboxyethyl)-AMP <=> AMP + Fumarate in the cytosol. Adenylsuccinate lyase (EC 4.3.2.2), encoded by purB.
- L-Aspartate + GTP + IMP => N6-(1,2-Dicarboxyethyl)-AMP + GDP + 2 H+ + Phosphate in the cytosol. Adenylosuccinate synthase (EC 6.3.4.4), encoded by BPMYX0001_RS23945.
- DATP + GMP <=> DADP + GDP in the cytosol. Guanylate kinase  GMPdATP (EC 2.7.4.8), encoded by gmk.
- GMP + 2 H+ + NADPH => IMP + NADP+ + Ammonium in the cytosol. GMP reductase (EC 1.7.1.7), encoded by guaC.
- H2O + IMP + NAD+ => H+ + NADH + Xanthosine 5'-phosphate in the cytosol. IMP dehydrogenase (EC 1.1.1.205), encoded by cbpB or BPMYX0001_RS03285 or guaB.
- ATP + L-Glutamine + H2O + Xanthosine 5'-phosphate => AMP + L-Glutamate + GMP + 2 H+ + Diphosphate in the cytosol. GMP synthase (EC 6.3.5.2), encoded by WP_003194561.1.

Genes: purB, BPMYX0001_RS23945, purH, pyrB, pyrG, pyrD, pyrK, pyrC, BPMYX0001_RS05310, purN, gmk, purF, guaC, WP_003194561.1, cbpB, BPMYX0001_RS03285, guaB, pyrF, pyrE, purD, purC